EMBL GEMs Prevotella shahii DSM 15611 JCM 12083: Murein Recycling
Organism: Prevotella shahii DSM 15611 JCM 12083
12 reactions and 9 genes.
The model file names no subsystems; reactions are grouped by the subsystem or pathway that their identifiers have in BiGG, VMH, KEGG or MetaCyc, so a group may be only a fragment of its pathway.

- D-Alanyl-D-alanine + H2O -> 2 D-Alanine in the cytosol. D-alanine-D-alanine dipeptidase (EC 3.4.13.22), encoded by WP_044075915.1.
- H2O + Three disacharide linked murein units (tetrapeptide crosslinked tetrapeptide (A2pm->D-ala) & tetrapeptide corsslinked tetrapeptide (A2pm->D-ala)) (middle of chain) -> Three disacharide linked murein units (tetrapeptide crosslinked tetrapeptide (A2pm->D-ala), one uncrosslinked tetrapaptide) (middle of chain) in the periplasm. Murein D,D-endopeptidase (murein4px4px4p) (periplasm), no gene assigned.
- Three disacharide linked murein units (tetrapeptide crosslinked tetrapeptide (A2pm->D-ala), one uncrosslinked tetrapaptide) (middle of chain) -> N-Acetyl-D-glucosamine(anhydrous)N-Acetylmuramyl-tetrapeptide + Two disacharide linked murein units, tetrapeptide corsslinked tetrapeptide (A2pm->D-ala) (middle of chain) in the periplasm. Murein lytic transglycosylase (murein4px4p4p) (periplasm), encoded by QME03_RS01515 or WP_044076044.1.
- N-Acetyl-D-glucosamine(anhydrous)N-Acetylmuramyl-tetrapeptide + H2O -> L-alanine-D-glutamate-meso-2,6-diaminoheptanedioate-D-alanine + N-Acetyl-D-glucosamine(anhydrous)N-Acetylmuramic acid in the periplasm. N-Acetyl-D-glucosamine(anhydrous)N-Acetylmuramyl-tetrapeptide amidase (periplasm), encoded by WP_025815939.1.
- L-alanine-D-glutamate-meso-2,6-diaminoheptanedioate-D-alanine + H2O -> L-alanine-D-glutamate-meso-2,6-diaminoheptanedioate + D-Alanine in the periplasm. Tetrapeptide L,D-carboxypeptidase (periplasm), no gene assigned.
- H2O + Two disacharide linked murein units, tetrapeptide corsslinked tetrapeptide (A2pm->D-ala) (middle of chain) -> Two linked disacharide tetrapeptide murein units (uncrosslinked, middle of chain) in the periplasm. Murein D,D-endopeptidase (murein4px4p) (periplasm), no gene assigned.
- Two linked disacharide tetrapeptide murein units (uncrosslinked, middle of chain) -> 2 N-Acetyl-D-glucosamine(anhydrous)N-Acetylmuramyl-tetrapeptide in the periplasm. Murein lytic transglycosylase (murein4p4p) (periplasm), encoded by QME03_RS01515 or WP_044076044.1.
- H2O + Two disacharide linked murein units, tripeptide crosslinked tripeptide (A2pm->A2pm) (middle of chain) -> Two linked disacharide tripeptide murein units (uncrosslinked, middle of chain) in the periplasm. Murein L,D-endopeptidase (murein3px3p) (periplasm), encoded by WP_025815213.1 or QME03_RS06110 or WP_025815376.1 or WP_025815697.1 or WP_025816154.1.
- Two linked disacharide tripeptide murein units (uncrosslinked, middle of chain) -> 2 N-Acetyl-D-glucosamine(anhydrous)N-Acetylmuramyl-tripeptide in the periplasm. Murein lytic transglycosylase (murein3p3p) (periplasm), encoded by QME03_RS01515 or WP_044076044.1.
- N-Acetyl-D-glucosamine(anhydrous)N-Acetylmuramyl-tripeptide + H2O -> L-alanine-D-glutamate-meso-2,6-diaminoheptanedioate + N-Acetyl-D-glucosamine(anhydrous)N-Acetylmuramic acid in the periplasm. N-Acetyl-D-glucosamine(anhydrous)N-Acetylmuramyl-tripeptide amidase (periplasm), encoded by WP_025815939.1.
- H2O + Two disacharide linked murein units, pentapeptide corsslinked tripeptide (A2pm->A2pm) (middle of chain) -> Two linked disacharide pentapeptide and tripeptide murein units (uncrosslinked, middle of chain) in the periplasm. Murein L,D-endopeptidase (murein5px3p) (periplasm), encoded by WP_025815213.1 or QME03_RS06110 or WP_025815376.1 or WP_025815697.1 or WP_025816154.1.
- Two linked disacharide tetrapeptide and tripeptide murein units (uncrosslinked, middle of chain) -> N-Acetyl-D-glucosamine(anhydrous)N-Acetylmuramyl-tripeptide + N-Acetyl-D-glucosamine(anhydrous)N-Acetylmuramyl-tetrapeptide in the periplasm. Murein lytic transglycosylase (murein4p3p) (periplasm), encoded by QME03_RS01515 or WP_044076044.1.